Cholesterol biosynthesis 2 in Homo sapiens
Subsystem of blankName (saracardoso/Metabolic_Models), a genome-scale metabolic model of Homo sapiens. It holds 4 reactions and 3 genes.

1. MAR01533, EC 1.3.1.72
   5alpha-cholesta-7,24-dien-3beta-ol + H+ + NADPH → lathosterol + NADP+  (cytosol)
   Genes: DHCR24
   Evidence: PMID 7946524
   KEGG R05703; MetaNetX MNXR109773, MNXR96690 Closed in the default model.

2. MAR01557, EC 1.14.21.6
   H+ + lathosterol + NADH + O2 → 2 H2O + NAD+ + provitamin D3  (cytosol)
   Genes: SC5D
   Evidence: PMID 11731337, 7946524
   KEGG R07215; MetaNetX MNXR101245, MNXR110903 Closed in the default model.

3. MAR01565, EC 1.3.1.21
   H+ + NADPH + provitamin D3 → cholesterol + NADP+  (cytosol)
   Genes: DHCR7
   Evidence: PMID 15670717, 7946524, 9465114
   KEGG R01456; MetaNetX MNXR107004, MNXR97384

4. MAR01558, EC 1.14.21.6
   H+ + lathosterol + NADPH + O2 → 2 H2O + NADP+ + provitamin D3  (cytosol)
   Genes: SC5D
   Evidence: PMID 11731337, 7946524
   KEGG R07215; MetaNetX MNXR101245, MNXR110903